One subsystem of ModelinRefCondition_sqdg182_9_12_c (bgoli/cbmpy-dev), a genome-scale metabolic model of an organism or community that the file does not name: 13 reactions.
The model file names no subsystems; reactions are grouped by the subsystem or pathway that their identifiers have in BiGG, VMH, KEGG or MetaCyc, so a group may be only a fragment of its pathway.

1. Geranylgeranyl-diphosphate_geranylgeranyl-diphosphate geranylgeranyltransferase, EC 2.5.1.32, 2.5.1.99
   2 Geranylgeranyl diphosphate -> Diphosphate + Prephytoene diphosphate  (cytosol)

2. prephytoene diphosphate_geranylgeranyl-diphosphategeranylgeranyltransferase
   Prephytoene diphosphate -> Diphosphate + Phytoene  (cytosol)

3. Phytoene dehydrogenase
   NAD+ + Phytoene -> H+ + NADH + Phytofluene  (cytosol)

4. Phytofluene dehydrogenase(2)
   NADP+ + Phytofluene -> H+ + NADPH + zeta-Carotene  (cytosol)

5. zeta-carotene desaturase
   H+ + O2 + NADPH + zeta-Carotene -> 2 H2O + NADP+ + Neurosporene  (cytosol)

6. zeta-carotene desaturase(2)
   H+ + O2 + NADPH + Neurosporene -> 2 H2O + NADP+ + Lycopene  (cytosol)

7. Lycopene cyclase, EC 5.5.1.19
   Lycopene -> gamma-Carotene  (cytosol)

8. gamma carotene bcyclase, EC 5.5.1.19
   gamma-Carotene -> beta-Carotene  (cytosol)

9. beta-carotene ketolase, EC 1.13.99, 1.14.99
   O2 + beta-Carotene -> H2O + Echinenone  (cytosol)

10. beta-carotene hydroxylase
   H+ + O2 + NADPH + beta-Carotene -> H2O + NADP+ + beta-Cryptoxanthin  (cytosol)

11. beta-carotene hydroxylase
   H+ + O2 + NADPH + beta-Cryptoxanthin -> H2O + NADP+ + Zeaxanthin  (cytosol)

12. Phytofluene dehydrogenase
   NAD+ + Phytofluene -> H+ + NADH + zeta-Carotene  (cytosol)

13. Phytoene dehydrogenase(2)
   NADP+ + Phytoene -> H+ + NADPH + Phytofluene  (cytosol)

Subsystem: Carotenoid biosynthesis